Path2Models BMID000000141868: Sphingolipid metabolism
Organism: Microlunatus phosphovorus (strain ATCC 700054 / DSM 10555 / JCM 9379 / NBRC 101784 / NCIMB 13414 / VKM Ac-1990 / NM-1)
4 reactions and 7 genes.
The model assigns no subsystems; reactions are grouped by the KEGG pathway of their KEGG reaction, so a group may be only a fragment of its pathway. Arrows are two-way because the pipeline did not curate directions.

- H2O + lactosyl-N-acylsphingosine <-> D-galactosyl-N-acylsphingosine + D-galactopyranose in the intracellular. Digalactosylceramide galactohydrolase (EC 3.2.1.22), encoded by MLP_15200 or MLP_27720 or MLP_33590 or MLP_45180.
- 2 H(+) + D-galactosyl-N-acylsphingosine + sulfate <-> galactosylceramide sulfate + H2O in the intracellular. Sulfatide sulfohydrolase (EC 3.1.6.1, 3.1.6.8), encoded by MLP_26780 or MLP_36410.
- H2O + lactosyl-N-acylsphingosine <-> beta-D-glucosyl-(1<->1)-ceramide + D-galactopyranose in the intracellular. R06099 (EC 3.2.1.23), encoded by MLP_48110.
- H(+) + UDP + lactosyl-N-acylsphingosine <-> beta-D-glucosyl-(1<->1)-ceramide + UDP-alpha-D-galactose in the intracellular. UDP-galactose:beta-D-glucosyl-(1<->1)-ceramide beta-1,4-galactosyltransferase (EC 2.4.1.274, 2.4.1.275), encoded by MLP_48110.

Genes: MLP_15200, MLP_27720, MLP_33590, MLP_45180, MLP_48110, MLP_26780, MLP_36410